One subsystem of Lactobacillus selangorensis strain ATCC BAA-66 (Tjmoutinho/Lactobacillus), a genome-scale metabolic model of Lactobacillus selangorensis: 17 reactions and 27 genes.
The model file names no subsystems; reactions are grouped by the subsystem or pathway that their identifiers have in BiGG, VMH, KEGG or MetaCyc, so a group may be only a fragment of its pathway.

reaction | equation | compartment | EC | gene rule | PMID
Salicin 6-phosphate glucohydrolase | H2O + Salicin-6P → beta-D-Glucose 6-phosphate + Saligenin | cytosol | 3.2.1.86 | (81857_._3_._peg_._1339 or 81857_._3_._peg_._1350 or 81857_._3_._peg_._1620 or 81857_._3_._peg_._1630 or 81857_._3_._peg_._781) or (81857_._3_._peg_._1339 or 81857_._3_._peg_._1350 or 81857_._3_._peg_._1620 or 81857_._3_._peg_._1630 or 81857_._3_._peg_._781) | -
beta-D-Glucose 6-phosphate ketol-isomerase | beta-D-Glucose 6-phosphate ⇌ D-fructose-6-phosphate | cytosol | 5.3.1.9 | 81857_._3_._peg_._151 | -
ATP:beta-D-glucose 6-phosphotransferase | ATP + beta-D-Glucose ⇌ ADP + H+ + beta-D-Glucose 6-phosphate | cytosol | 2.7.1.1, 2.7.1.2 | 81857_._3_._peg_._596 | -
alpha-D-Glucose 6-phosphate ketol-isomerase | D-glucose-6-phosphate ⇌ beta-D-Glucose 6-phosphate | cytosol | 5.1.3.15, 5.3.1.9 | 81857_._3_._peg_._151 | -
D-Glyceraldehyde-3-phosphate:NAD+ oxidoreductase(phosphorylating) | NAD + Phosphate + Glyceraldehyde3-phosphate ⇌ NADH + H+ + 1,3-Bisphospho-D-glycerate | cytosol | 1.2.1.12, 1.2.1.59 | 81857_._3_._peg_._1515 or 81857_._3_._peg_._842 | -
ATP:3-phospho-D-glycerate 1-phosphotransferase | ATP + 3-Phosphoglycerate ⇌ ADP + 1,3-Bisphospho-D-glycerate | cytosol | 2.7.2.3 | 81857_._3_._peg_._1516 | -
3-phospho-D-glycerate 1,2-phosphomutase | H+ + 1,3-Bisphospho-D-glycerate ⇌ DPG | cytosol | 5.4.2.1, 5.4.2.4 | 81857_._3_._peg_._1504 | -
(S)-Lactate:NAD+ oxidoreductase | NAD + L-Lactate ⇌ NADH + Pyruvate + H+ | cytosol | 1.1.1.27 | 81857_._3_._peg_._1732 or 81857_._3_._peg_._1732 | -
ATP:pyruvate 2-O-phosphotransferase | ATP + Pyruvate ⇌ ADP + Phosphoenolpyruvate + H+ | cytosol | 2.7.1.40 | 81857_._3_._peg_._319 | -
2-phospho-D-glycerate hydro-lyase (phosphoenolpyruvate-forming) | 2-Phospho-D-glycerate ⇌ H2O + Phosphoenolpyruvate | cytosol | 4.2.1.11 | 81857_._3_._peg_._1518 or 81857_._3_._peg_._1643 | -
pyruvate:thiamin diphosphate acetaldehydetransferase (decarboxylating) | Pyruvate + TPP + H+ → CO2 + 2-Hydroxyethyl-ThPP | cytosol | 1.2.4.1, 2.2.1.6, 4.1.1.1 | 81857_._3_._peg_._1634 | -
D-glyceraldehyde-3-phosphate aldose-ketose-isomerase | Glyceraldehyde3-phosphate ⇌ Glycerone-phosphate | cytosol | 5.3.1.1 | 81857_._3_._peg_._1517 | -
Arbutin 6-phosphate glucohydrolase | H2O + Arbutin-6P → Quinol + beta-D-Glucose 6-phosphate | cytosol | 3.2.1.86 | (81857_._3_._peg_._1339 or 81857_._3_._peg_._1350 or 81857_._3_._peg_._1620 or 81857_._3_._peg_._1630 or 81857_._3_._peg_._781) or (81857_._3_._peg_._1339 or 81857_._3_._peg_._1350 or 81857_._3_._peg_._1620 or 81857_._3_._peg_._1630 or 81857_._3_._peg_._781) | -
2-Phospho-D-glycerate 2,3-phosphomutase | 2-Phospho-D-glycerate ⇌ 3-Phosphoglycerate | cytosol | 5.4.2.1, 5.4.2.11, 5.4.2.12 | 81857_._3_._peg_._1286 or 81857_._3_._peg_._1294 or 81857_._3_._peg_._2200 or 81857_._3_._peg_._52 | -
Ethanol:NAD+ oxidoreductase | NAD + Ethanol ⇌ NADH + H+ + Acetaldehyde | cytosol | 1.1.1.1, 1.1.1.71 | (81857_._3_._peg_._1590 or 81857_._3_._peg_._2148 or 81857_._3_._peg_._956) or (81857_._3_._peg_._1590 or 81857_._3_._peg_._2148 or 81857_._3_._peg_._956) | -
alpha-D-Glucose 1-phosphate 1,6-phosphomutase | Glucose-1-phosphate ⇌ D-glucose-6-phosphate | cytosol | 5.4.2.2, 5.4.2.5 | 81857_._3_._peg_._57 | -
D-glucose 1-epimerase | D-Glucose ⇌ beta-D-Glucose | cytosol | 5.1.3.3 | 81857_._3_._peg_._1080 or 81857_._3_._peg_._2070 | -

Genes: 81857_._3_._peg_._319, 81857_._3_._peg_._1339, 81857_._3_._peg_._1350, 81857_._3_._peg_._1620, 81857_._3_._peg_._1630, 81857_._3_._peg_._781, 81857_._3_._peg_._1515, 81857_._3_._peg_._842, 81857_._3_._peg_._151, 81857_._3_._peg_._1732, 81857_._3_._peg_._1517, 81857_._3_._peg_._596, 81857_._3_._peg_._1516, 81857_._3_._peg_._1286, 81857_._3_._peg_._1294, 81857_._3_._peg_._2200, 81857_._3_._peg_._52, 81857_._3_._peg_._1590, 81857_._3_._peg_._2148, 81857_._3_._peg_._956, 81857_._3_._peg_._1634, 81857_._3_._peg_._1518, 81857_._3_._peg_._1643, 81857_._3_._peg_._1504, 81857_._3_._peg_._57, 81857_._3_._peg_._1080, 81857_._3_._peg_._2070

Subsystem: Glycolysis / Gluconeogenesis